AGORA2 Escherichia coli KTE117, a genome-scale metabolic model of Escherichia coli KTE117: subsystems with one or two reactions

Zeatin biosynthesis
1. 2-Isopentenyl-diphosphate:ATP delta2-isopentenyltransferase (2IPDPIPT)
   ATP + Dimethylallyl diphosphate + H+ <-> Isopentenyladenosine-5-triphosphate + Diphosphate  (cytosol)
   Genes: WP_000764731.1 or WP_000259029.1 or WIG_RS06145
2. 2-Isopentenyl-diphosphate:ADP delta2-isopentenyltransferase (IPDPIPT)
   ADP + Dimethylallyl diphosphate + H+ <-> Isopnetenyladenosine-5-diphosphate + Diphosphate  (cytosol)
   Genes: WIG_RS06145 or WP_000259029.1 or WP_000764731.1

Toluene degradation
1. (3S)-3-Hydroxyacyl-CoA:NAD+ oxidoreductase (3HACOAOR)
   (Hydroxymethylphenyl)succinyl-CoA + NAD+ <-> Benzoylsuccinyl-CoA + H+ + NADH  (cytosol)
   Genes: WIG_RS02960 or WIG_RS10150
2. 4-Carboxymethyl-4-methylbut-2-en-1,4-olide methylmutase (CMMBMM)
   4-Methylmuconolactone <-> 3-Methylmuconolactone  (cytosol)
   Genes: WP_001295318.1

Carbon fixation pathways in prokaryotes
1. 3-Hydroxypropionyl-CoA hydro-lyase (3HPCOAHL)
   3-hydroxypropanoyl-CoA(4-) <-> H2O + acryloyl-CoA(4-)  (cytosol)
   Genes: (WIG_RS02960 or WIG_RS10150) or (WP_001069467.1 or WIG_RS12490)

Glycine, serine and threonine metabolism
1. 2-Aminobut-2-enoate aminohydrolase (spontaneous) (ABAH)
   2-Aminobut-2-enoate + H2O <-> 2-Oxobutanoate + Ammonium  (cytosol)
   Genes: WIG_RS12165

Ether lipid metabolism
1. Acyl-CoA:1-O-alk-1-enyl-glycero-3-phosphocholine 2-O-acyltransferase (AGPCAT)
   Acyl coenzyme A + 1-Alkenylglycerophosphocholine <-> Choline plasmalogen + CoA + H+  (cytosol)
   Genes: WP_001614101.1

Atrazine degradation
1. biuret amidohydrolase (BUAMDH)
   Biuret + H2O <-> Allophanate + Ammonium  (cytosol)
   Genes: WP_000114984.1 or WIG_RS05665
2. Biuret amidohydrolase (BURTADH)
   Biuret + H2O + H+ <-> CO2 + Ammonium + Urea  (cytosol)
   Genes: WIG_RS05665 or WP_000114984.1

Transport, extracellular
1. Benzamide diffusion extracellular to periplasm (BZAMtex)
   Benzamide [extracellular space] <-> Benzamide [periplasm]

C5-branched dibasic acid metabolism
1. (3S)-citryl-CoA oxaloacetate-lyase (acetyl-CoA-forming) (CCOAOAAL)
   (3S)-Citryl-CoA <-> Acetyl-CoA + H+ + Oxaloacetate  (cytosol)
   Genes: WIG_RS16510

Oxidative phosphorylation
1. Cytochrome c peroxidase (CCP), EC 1.11.1.5
   2 Ferrocytochrome C + Hydrogen peroxide + 2 H+ -> 2 Ferricytochrome c + 2 H2O  (cytosol)
   Genes: WP_000784821.1
2. Inorganic Diphosphatase (PPA), EC 3.6.1.1
   H2O + Diphosphate -> H+ + 2 phosphate  (cytosol)
   Genes: WIG_RS01040 or WP_000055075.1

Biosynthesis of siderophore group nonribosomal peptides
1. isochorismatase (ICHORT), EC 3.3.2.1
   H2O + Isochorismate -> 2,3-Dihydro-2,3-dihydroxybenzoate + Pyruvate  (cytosol)
   Genes: WIG_RS18910 or WP_000891621.1
2. 2,3-dihydro-2,3-dihydroxybenzoate dehydrogenase (DHBD), EC 1.3.1.28
   2,3-Dihydro-2,3-dihydroxybenzoate + NAD+ <-> 2,3-Dihydroxybenzoate + H+ + NADH  (cytosol)
   Genes: WIG_RS18905

Nicotine degradation
1. 2,3-Dimethylmalate pyruvate-lyase (DMMPL)
   2,3-Dimethylmalate <-> Propionate + Pyruvate  (cytosol)
   Genes: WP_000639996.1

Diterpenoid biosynthesis
1. (Gibberellin-9),2-oxoglutarate:oxygen oxidoreductase (3beta-hydroxylating) (G92OGLUOR)
   2-Oxoglutarate + Gibberellin A9 + O2 <-> CO2 + Gibberellin A4 + Succinate  (cytosol)
   Genes: WP_000004027.1
2. (Gibberellin-20),2-oxoglutarate:oxygen oxidoreductase (3beta-hydroxylating) (GOGOR)
   2-Oxoglutarate + Gibberellin 20 + O2 -> CO2 + Gibberellin 1 + Succinate  (cytosol)
   Genes: WP_000004027.1

Heparan sulfate degradation
1. B-galactosidase (Lactulose) (GALASE_LACTL)
   H2O + Lactulose -> D-Fructose + D-Galactose  (cytosol)
   Genes: 1169378.3.372_12.peg

tRNA Charging
1. glutamyl-tRNA reductase (GLUTRR), EC 1.2.1.70
   L-Glutamyl-tRNA(Glu) + H+ + NADPH -> L-Glutamate 1-semialdehyde + NADP+ + tRNA (Glu)  (cytosol)
   Genes: WP_001295619.1 or WIG_RS16030
2. Glutamyl-tRNA synthetase (GLUTRS), EC 6.1.1.17
   ATP + L-glutamate + tRNA (Glu) -> AMP + L-Glutamyl-tRNA(Glu) + Diphosphate  (cytosol)
   Genes: WIG_RS09910

Glycosphingolipid metabolism
1. Beta-Galactosidase (HMR_0819), EC 3.2.1.23
   gibberellin A1(1-) + H2O -> GA2 + D-Galactose  (cytosol)
   Genes: WIG_RS20225 or WP_001612474.1

Arachidonic acid metabolism
1. Glutathione Peroxidase (HMR_0960), EC 1.11.1.9
   5(S)-HPETE(1-) + 2 Reduced glutathione -> 5(S)-HETE + Oxidized glutathione + H2O  (cytosol)
   Genes: WP_001154167.1 or WIG_RS13140

Bile acid synthesis
1. Propanoyl Coenzyme A C-Acyltransferase cytosolic (HMR_1710c)
   3a,7a-Dihydroxy-5b-24-oxocholestanoyl-CoA + CoA -> chenodeoxycholoyl coenzyme a + Propanoyl-CoA  (cytosol)
   Genes: WP_001400896.1 or WIG_RS20235
2. Alcohol Dehydrogenase Bile Acid Biosynthesis (r0739)
   NAD+ + 5beta-cholestane-3alpha,7alpha,26-triol <-> H+ + NADH + 3alpha,7alpha-dihydroxy-5beta-cholestan-26-al  (cytosol)
   Genes: WP_000855625.1 or WP_000741518.1 or WIG_RS15890 or WIG_RS04160 or WIG_RS14420 or WIG_RS20310 or WP_001058802.1 or WIG_RS00870

Histone phosphorylation
1. [Protein]-L-serine epimerase (LSERE)
   Protein serine <-> [Protein]-D-serine  (cytosol)
   Genes: WIG_RS02340 or WP_000201819.1
2. ATP:protein-L-histidine N(pi)-phosphotransferase (PHPT)
   ATP + Protein histidine -> ADP + H+ + Protein N-pros-phosphohistidine  (cytosol)
   Genes: WIG_RS06435 or WP_000095707.1 or WIG_RS10370

Limonene and pinene degradation
1. cis-2-Methyl-5-isopropylhexa-2,5-dienal dehydrogenase (MIPHDDH)
   cis-2-Methyl-5-isopropylhexa-2,5-dienal + H2O + NAD+ <-> cis-2-Methyl-5-isopropylhexa-2,5-dienoic acid + 2 H+ + NADH  (cytosol)
   Genes: WP_001289165.1 or WP_000799956.1 or WIG_RS05035
2. trans-2-Methyl-5-isopropylhexa-2,5-dienal dehydrogenase (TMIPHDH)
   H2O + NAD+ + trans-2-Methyl-5-isopropylhexa-2,5-dienal <-> 2 H+ + NADH + trans-2-Methyl-5-isopropylhexa-2,5-dienoic acid  (cytosol)
   Genes: WP_000799956.1 or WIG_RS05035 or WP_001289165.1

Naphthalene degradation
1. Spore photoproduct lyase (EC 4.1.99.-) (NP2MSUCCS)
   2-Methylnaphthalene + Fumarate -> Naphthyl-2-methyl-succinic acid  (cytosol)
   Genes: WP_001076997.1
2. Acetyl-CoA:acetoacetyl-CoA transferase, alpha subunit (EC 2.8.3.8) (SNCOAT), EC 2.8.3.-
   Naphthyl-2-methyl-succinic acid + Succinyl-CoA <-> Naphthyl-2-methyl-succinyl-CoA + Succinate  (cytosol)
   Genes: WIG_RS13225 and WIG_RS13225

D-Arginine and D-ornithine metabolism
1. Ornithine racemase (ORNR)
   Ornithine <-> D-ornithinium(1+)  (cytosol)
   Genes: WIG_RS10150 or WIG_RS02960

Cyanoamino acid metabolism
1. (Z)-phenylacetaldehyde-oxime hydro-lyase (PACALDOHL)
   (Z)-Phenylacetaldehyde oxime <-> Benzyl cyanide + H2O  (cytosol)
   Genes: WIG_RS01920 or WIG_RS16160 or WP_000197840.1

CoA catabolism
1. (R)-Pantetheine Amidohydrolase (PNTEH), EC 3.5.1.92
   H2O + pantetheine -> cysteaminium + (R)-Pantothenate  (cytosol)
   Genes: WIG_RS12980 or WP_000368506.1
2. ATP:Pantothenate 4-Phosphotransferase (r0679), EC 2.7.1.33
   N-[(R)-pantothenoyl]-L-cysteinate + ATP <-> N-((R)-4-Phosphopantothenoyl)-L-cysteine + ADP + H+  (cytosol)
   Genes: WIG_RS02320

Lipoate metabolism
1. RE1944 (RE1944C), EC 2.3.1.65
   ATP + Lipoate <-> lipoyl-AMP(1-) + Diphosphate  (cytosol)
   Genes: WIG_RS21915 or WIG_RS21910

Isoquinoline alkaloid biosynthesis
1. (R)-reticuline:NADP+ oxidoreductase (RTCLNOR)
   1,2-Dehydroreticulinium + NADPH <-> NADP+ + (R)-Reticuline  (cytosol)
   Genes: WP_001613030.1 or WIG_RS04560
2. S-Adenosyl-L-methionine:unsaturated-phospholipid methyltransferase (SALMMT)
   S-Adenosyl-L-methionine + Phospholipid olefinic fatty acid <-> S-Adenosyl-L-homocysteine + H+ + Phospholipid methylene fatty acid  (cytosol)
   Genes: WIG_RS03015

Carbon fixation in photosynthetic organisms
1. Sedoheptulose 1,7-bisphosphate 1-phosphohydrolase (S17BPH)
   H2O + Sedoheptulose 1,7-bisphosphate -> phosphate + Sedoheptulose 7-phosphate  (cytosol)
   Genes: WIG_RS11655

Selenoamino acid metabolism
1. Se-Adenosylselenohomocysteine Hydrolase (SEAHCYSHYD), EC 3.3.1.1
   H2O + Se-Adenosylselenohomocysteine -> Adenosine + Selenohomocysteine  (cytosol)
   Genes: WP_000891621.1
2. Selenophosphate Synthase (SELNPS), EC 2.7.9.3
   ATP + H2O + Selenide -> AMP + phosphate + Selenophosphate  (cytosol)
   Genes: WIG_RS12880 or (WP_001307835.1 or WP_000371928.1)